One subsystem of bin90.mdl (vicru93/Community-scale-metabolic-modelling-in-AD), a genome-scale metabolic model of an organism or community that the file does not name: 4 reactions and 5 genes.
The model file names no subsystems; reactions are grouped by the subsystem or pathway that their identifiers have in BiGG, VMH, KEGG or MetaCyc, so a group may be only a fragment of its pathway.

1. (R)-Lactate:NAD+ oxidoreductase, EC 1.1.1.28
   NAD + D-Lactate <-> NADH + Pyruvate + H+  (cytosol)
   Genes: bin90.fa_assembly.RAST.CDS.54_mRNA and bin90.fa_assembly.RAST.CDS.54

2. Acetyl phosphate phosphohydrolase, EC 3.6.1.7
   H2O + Acetylphosphate -> Phosphate + Acetate + H+  (cytosol)
   Genes: bin90.fa_assembly.RAST.CDS.1144

3. (S)-Malate:NADP+ oxidoreductase(oxaloacetate-decarboxylating), EC 1.1.1.40
   NADP + L-Malate -> NADPH + CO2 + Pyruvate  (cytosol)
   Genes: bin90.fa_assembly.RAST.CDS.96_mRNA and bin90.fa_assembly.RAST.CDS.96

4. phosphate:oxaloacetate carboxy-lyase (adding phosphate;phosphoenolpyruvate-forming), EC 4.1.1.31
   H2O + CO2 + Phosphoenolpyruvate -> Phosphate + Oxaloacetate + H+  (cytosol)

Subsystem: Pyruvate metabolism